iCN718 strain model 470.1866: Selenoamino acid metabolism
Organism: Acinetobacter baumannii strain 470.1866
7 reactions and 8 genes.

1. Selenocystathionine L-homocysteine-lyase (deaminating), cytosol, EC 4.4.1.8
   H2O + Selenocystathionine → H+ + Ammonium + Pyruvate + Selenohomocysteine  (cytosol)
   Genes: ABAYE0405

2. Se-Adenosylselenohomocysteine hydrolase, EC 3.3.1.1
   H2O + Se-Adenosylselenohomocysteine ⇌ Adenosine + H+ + Selenohomocysteine  (cytosol)
   Genes: ABAYE1142

3. Se-Adenosylselenohomocysteine hydrolase, EC 3.3.1.1
   H2O + Se-Adenosylselenohomocysteine → Adenosine + Selenohomocysteine  (cytosol)

4. Selenomethionine adenosyltransferase, EC 2.5.1.6
   ATP C10H12N5O13P3 + H2O + Selenomethionine → Phosphate + Diphosphate + Se-Adenosylselenomethionine  (cytosol)
   Genes: ABAYE2118

5. Selenate adenylyltransferase, EC 2.7.7.4
   ATP C10H12N5O13P3 + H+ + Selenate ⇌ Adenylylselenate + Diphosphate  (cytosol)
   Genes: ABAYE2790 and ABAYE2791

6. O3-Acetyl-L-serine acetate-lyase (adding hydrogen sulfide), cytosol, EC 2.5.1.47
   O-Acetyl-L-serine + Selenide → Acetate + 2 H+ + Selenocysteine  (cytosol)
   Genes: ABAYE3184 or ABAYE3696

7. Selenocysteine lyase (nadph)
   Nicotinamide adenine dinucleotide phosphate - reduced + Selenocysteine ⇌ L-Alanine + Nicotinamide adenine dinucleotide phosphate + Selenide  (cytosol)
   Genes: ABAYE2250